Cardiolipin Biosynthesis CL(22:6(4Z,7Z,10Z,13Z,16Z,19Z)/20:4(5Z,8Z,11Z,14Z)/14:0/20:3(11Z,14Z,17Z)) (SMP0251205)

Organism: Homo sapiens
Category: Metabolite Pathway / Metabolic

Summary
Cardiolipin (CL) is an important component of the inner mitochondrial membrane where it constitutes about 20% of the total lipid composition. It is essential for the optimal function of numerous enzymes that are involved in mitochondrial energy metabolism (Wikipedia). Cardiolipin biosynthesis occurs mainly in the mitochondria, but there also exists an alternative synthesis route for CDP-diacylglycerol that takes place in the endoplasmic reticulum. This second route may supplement this pathway. All membrane-localized enzymes are coloured dark green in the image. First, dihydroxyacetone phosphate (or glycerone phosphate) from glycolysis is used by the cytosolic enzyme glycerol-3-phosphate dehydrogenase [NAD(+)] to synthesize sn-glycerol 3-phosphate. Second, the mitochondrial outer membrane enzyme glycerol-3-phosphate acyltransferase esterifies an acyl-group to the sn-1 position of sn-glycerol 3-phosphate to form 1-acyl-sn-glycerol 3-phosphate (lysophosphatidic acid or LPA). Third, the enzyme 1-acyl-sn-glycerol-3-phosphate acyltransferase converts LPA into phosphatidic acid (PA or 1,2-diacyl-sn-glycerol 3-phosphate) by esterifying an acyl-group to the sn-2 position of the glycerol backbone. PA is then transferred to the inner mitochondrial membrane to continue cardiolipin synthesis. Fourth, magnesium-dependent phosphatidate cytidylyltransferase catalyzes the conversion of PA into CDP-diacylglycerol. Fifth, CDP-diacylglycerol--glycerol-3-phosphate 3-phosphatidyltransferase synthesizes phosphatidylglycerophosphate (PGP). Sixth, phosphatidylglycerophosphatase and protein-tyrosine phosphatase dephosphorylates PGP to form phosphatidylglycerol (PG). Last, cardiolipin synthase catalyzes the synthesis of cardiolipin by transferring a phosphatidyl group from a second CDP-diacylglycerol to PG. It requires a divalent metal cation cofactor.

Reactions among these elements
1. Dihydroxyacetone phosphate + NADH => Glycerol 3-phosphate + NAD; catalysed by Glycerol-3-phosphate dehydrogenase [NAD(+)], cytoplasmic (GPD1)
2. Docosahexaenoyl-CoA + Glycerol 3-phosphate => Coenzyme A + LysoPA(22:6(4Z,7Z,10Z,13Z,16Z,19Z)/0:0); catalysed by Glycerol-3-phosphate acyltransferase (GPAM)
3. LysoPA(22:6(4Z,7Z,10Z,13Z,16Z,19Z)/0:0) + Arachidonyl-CoA => PA(22:6(4Z,7Z,10Z,13Z,16Z,19Z)/20:4(5Z,8Z,11Z,14Z)) + Coenzyme A; catalysed by 1-Acyl-sn-glycerol-3-phosphate acyltransferase epsilon (AGPAT5)
4. Cytidine triphosphate + PA(22:6(4Z,7Z,10Z,13Z,16Z,19Z)/20:4(5Z,8Z,11Z,14Z)) => Pyrophosphate + CDP-DG(22:6(4Z,7Z,10Z,13Z,16Z,19Z)/20:4(5Z,8Z,11Z,14Z)); catalysed by Phosphatidate cytidylyltransferase 2 (CDS2)
5. CDP-DG(22:6(4Z,7Z,10Z,13Z,16Z,19Z)/20:4(5Z,8Z,11Z,14Z)) + Glycerol 3-phosphate => PGP(22:6(4Z,7Z,10Z,13Z,16Z,19Z)/20:4(5Z,8Z,11Z,14Z)) + Cytidine monophosphate; catalysed by CDP-diacylglycerol--glycerol-3-phosphate 3-phosphatidyltransferase, mitochondrial (PGS1)

Proteins
Glycerol-3-phosphate dehydrogenase [NAD(+)], cytoplasmic (GPD1, P21695); 1-Acyl-sn-glycerol-3-phosphate acyltransferase epsilon (AGPAT5, Q9NUQ2); Phosphatidate cytidylyltransferase 2 (CDS2, O95674); CDP-diacylglycerol--glycerol-3-phosphate 3-phosphatidyltransferase, mitochondrial (PGS1, Q32NB8); Phosphatidylglycerophosphatase and protein-tyrosine phosphatase 1 (PTPMT1, Q8WUK0); Cardiolipin synthase (CRLS1, Q9UJA2); Glycerol-3-phosphate acyltransferase

Genes in the diagram
GPAM

Metabolites
Arachidonyl-CoA; CDP-DG(22:6(4Z,7Z,10Z,13Z,16Z,19Z)/20:4(5Z,8Z,11Z,14Z)); Coenzyme A; Cytidine monophosphate; Cytidine triphosphate; Dihydroxyacetone phosphate; Docosahexaenoyl-CoA; Glycerol 3-phosphate; Hydrogen Ion; LysoPA(22:6(4Z,7Z,10Z,13Z,16Z,19Z)/0:0); NAD; NADH; PA(22:6(4Z,7Z,10Z,13Z,16Z,19Z)/20:4(5Z,8Z,11Z,14Z)); PG(16:0/16:0); PGP(22:6(4Z,7Z,10Z,13Z,16Z,19Z)/20:4(5Z,8Z,11Z,14Z)); Phosphate; Pyrophosphate; Water

References
PMID 16678169, PMID 21173190, PMID 22409430, PMID 18238778, PMID 16460752, PMID 24549054, PMID 7772607, PMID 14702039, PMID 17974005